One subsystem of Path2Models BMID000000142394, a genome-scale metabolic model of Acinetobacter baumannii D1279779: 24 reactions and 32 genes.
The model assigns no subsystems; reactions are grouped by the KEGG pathway of their KEGG reaction, so a group may be only a fragment of its pathway. Arrows are two-way because the pipeline did not curate directions.

reaction | equation | compartment | EC | gene rule | PMID
D-fructose-1,6-bisphosphate D-glyceraldehyde-3-phosphate-lyase (glycerone-phosphate-forming) | D-fructofuranose 1,6-bisphosphate(4-) <=> D-glyceraldehyde 3-phosphate + glycerone phosphate | intracellular | 4.1.2.13 | ABD1_15540 | -
D-Fructose-1,6-bisphosphate 1-phosphohydrolase | H2O + D-fructofuranose 1,6-bisphosphate(4-) <=> beta-D-fructofuranose 6-phosphate(2-) + phosphate | intracellular | 3.1.3.11 | ABD1_25490 | -
ATP:D-fructose-6-phosphate 1-phosphotransferase | H(+) + D-fructofuranose 1,6-bisphosphate(4-) + ADP <=> ATP + beta-D-fructofuranose 6-phosphate(2-) | intracellular | 2.7.1.11 | ABD1_25490 | -
(S)-malate:NAD+ oxidoreductase | H(+) + NADH(2-) + oxaloacetate <=> NAD(+) + (S)-malate | intracellular | 1.1.1.299, 1.1.1.37, 1.1.1.38 | ABD1_29100 | -
3-Phospho-D-glycerate:NAD+ 2-oxidoreductase | H(+) + NADH(2-) + 3-phospho-hydroxypyruvate <=> 3-phospho-D-glycerate + NAD(+) | intracellular | 1.1.1.95 | ABD1_30380 | -
2-Phospho-D-glycerate 2,3-phosphomutase | 3-phospho-D-glycerate <=> 2-phospho-D-glycerate | intracellular | 5.4.2.1, 5.4.2.4 | ABD1_02160 | -
2-phospho-D-glycerate hydro-lyase (phosphoenolpyruvate-forming) | H2O + phosphoenolpyruvate <=> 2-phospho-D-glycerate | intracellular | 4.2.1.11 | ABD1_19170 | -
D-Glycerate:NAD+ 2-oxidoreductase | H(+) + NADH(2-) + 3-hydroxypyruvate <=> D-glycerate + NAD(+) | intracellular | 1.1.1.26, 1.1.1.29, 1.1.1.79, 1.1.1.81 | ABD1_05480 | -
S-(hydroxymethyl)glutathione dehydrogenase | H(+) + NADH(2-) + S-formylglutathionate(1-) <=> S-(hydroxymethyl)glutathione(1-) + NAD(+) | intracellular | 1.-.-.-, 1.1.1.284 | ABD1_17650 | -
methanol:NAD+ oxidoreductase | H(+) + NADH(2-) + formaldehyde <=> methanol + NAD(+) | intracellular | 1.1.1.244 | ABD1_03810 or ABD1_13870 or ABD1_32840 | -
Methanol:oxygen oxidereductase | hydrogen peroxide + formaldehyde <=> methanol + dioxygen | intracellular | 1.1.3.13 | ABD1_03810 or ABD1_13870 or ABD1_32840 | -
methanol:ferricytochrome-c oxidoreductase | 2 H(+) + 2 ferrocytochrome c + formaldehyde <=> methanol + 2 ferricytochrome c | intracellular | 1.1.2.7 | ABD1_03810 or ABD1_13870 or ABD1_32840 | -
3-Phosphoserine:2-oxoglutarate aminotransferase | 2-oxoglutarate + O-phospho-L-serine <=> 3-phospho-hydroxypyruvate + L-glutamate | intracellular | 2.6.1.52 | ABD1_25700 | -
O-phospho-L-serine phosphohydrolase | H2O + O-phospho-L-serine <=> L-serine + phosphate | intracellular | 3.1.3.2, 3.1.3.26, 3.1.3.3, 3.1.3.8 | ABD1_27200 or ABD1_32880 | -
5,10-Methylenetetrahydrofolate:glycine hydroxymethyltransferase | (6R)-5,10-methylenetetrahydrofolate + H2O + glycine <=> L-serine + (6S)-5,6,7,8-tetrahydrofolate | intracellular | 2.1.2.1 | ABD1_23060 | -
5,10-methylenetetrahydromethanopterin:glycine hydroxymethyltransferase | H2O + glycine + 5,10-methylenetetrahydromethanopterin(3-) <=> L-serine + 5,6,7,8-tetrahydromethanopterin(3-) | intracellular | 2.1.2.-, 2.1.2.1 | ABD1_23060 | -
L-Serine:glyoxylate aminotransferase | L-serine + glyoxylate <=> glycine + 3-hydroxypyruvate | intracellular | 2.6.1.45 | ABD1_23060 | -
acetyl-CoA:phosphate acetyltransferase | CoA + acetyl phosphate(2-) <=> acetyl-CoA(4-) + phosphate | intracellular | 2.3.1.8 | ABD1_04540 | -
Acetate:CoA ligase (AMP-forming) | diphosphate(3-) + AMP + acetyl-CoA(4-) <=> CoA + acetate + ATP | intracellular | 6.2.1.1 | ABD1_01050 or ABD1_21460 or ABD1_32040 | -
ATP:acetate phosphotransferase | acetyl phosphate(2-) + ADP <=> acetate + ATP | intracellular | 2.7.2.1, 2.7.2.15 | ABD1_04550 | -
pyruvate:ferredoxin 2-oxidoreductase (CoA-acetylating) | H(+) + CO(2) + reduced ferredoxin + acetyl-CoA(4-) <=> CoA + oxidized ferredoxin + pyruvate | intracellular | 1.2.7.-, 1.2.7.1 | ABD1_16920 or ABD1_16930 or ABD1_16940 or ABD1_16950 or ABD1_26510 or ABD1_28750 or ABD1_32220 or ABD1_32230 | -
ATP:pyruvate,water phosphotransferase | H2O + pyruvate + ATP <=> 2 H(+) + AMP + phosphoenolpyruvate + phosphate | intracellular | 2.7.9.2 | ABD1_21630 | -
phosphate:oxaloacetate carboxy-lyase (adding phosphate;phosphoenolpyruvate-forming) | H(+) + oxaloacetate + phosphate <=> CO(2) + H2O + phosphoenolpyruvate | intracellular | 4.1.1.31 | ABD1_33530 or ABD1_26210 | -
S-Formylglutathione hydrolase | H2O + S-formylglutathionate(1-) <=> H(+) + formate + glutathione | intracellular | 3.1.2.12 | ABD1_06510 | -

Genes: ABD1_15540, ABD1_19170, ABD1_02160, ABD1_25490, ABD1_01050, ABD1_21460, ABD1_32040, ABD1_29100, ABD1_30380, ABD1_25700, ABD1_27200, ABD1_32880, ABD1_23060, ABD1_05480, ABD1_04540, ABD1_04550, ABD1_33530, ABD1_26210, ABD1_21630, ABD1_06510, ABD1_17650, ABD1_03810, ABD1_13870, ABD1_32840, ABD1_16920, ABD1_16930, ABD1_16940, ABD1_16950, ABD1_26510, ABD1_28750, ABD1_32220, ABD1_32230

Subsystem: Methane metabolism